Lactobacillus plantarum strain RI-140 (Tjmoutinho/Lactobacillus): Pentose phosphate pathway
Organism: Lactiplantibacillus plantarum
15 reactions and 20 genes.
The model file names no subsystems; reactions are grouped by the subsystem or pathway that their identifiers have in BiGG, VMH, KEGG or MetaCyc, so a group may be only a fragment of its pathway.

1. beta-D-Glucose:NAD+ 1-oxoreductase, EC 1.1.1.118, 1.1.1.47
   NAD + beta-D-Glucose ⇌ NADH + H+ + Gluconolactone  (cytosol)
   Genes: 1590_._369_._peg_._1956 or 1590_._369_._peg_._1956

2. beta-D-Glucose:NADP+ 1-oxoreductase, EC 1.1.1.119, 1.1.1.47
   NADP + beta-D-Glucose ⇌ NADPH + H+ + Gluconolactone  (cytosol)
   Genes: 1590_._369_._peg_._1956 or 1590_._369_._peg_._1956

3. ATP:D-ribose 5-phosphotransferase, EC 2.7.1.15
   ATP + D-Ribose ⇌ ADP + H+ + ribose-5-phosphate  (cytosol)
   Genes: 1590_._369_._peg_._2940 or 1590_._369_._peg_._3101

4. ATP:D-ribose-5-phosphate diphosphotransferase, EC 2.7.6.1
   ATP + ribose-5-phosphate ⇌ AMP + H+ + PRPP  (cytosol)
   Genes: 1590_._369_._peg_._1235 or 1590_._369_._peg_._52

5. Sedoheptulose-7-phosphate:D-glyceraldehyde-3-phosphate glycolaldehyde transferase, EC 2.2.1.1
   Glyceraldehyde3-phosphate + Sedoheptulose7-phosphate ⇌ ribose-5-phosphate + D-Xylulose5-phosphate  (cytosol)
   Genes: 1590_._369_._peg_._1367 or 1590_._369_._peg_._824

6. D-Ribose 1,5-phosphomutase, EC 5.4.2.2, 5.4.2.7
   Ribose 1-phosphate ⇌ ribose-5-phosphate  (cytosol)
   Genes: 1590_._369_._peg_._3152 or 1590_._369_._peg_._3179

7. D-Ribulose-5-phosphate 3-epimerase, EC 5.1.3.1
   D-Ribulose5-phosphate ⇌ D-Xylulose5-phosphate  (cytosol)
   Genes: 1590_._369_._peg_._222

8. D-Xylulose 5-phosphate D-glyceraldehyde-3-phosphate-lyase (adding phosphate; acetyl-phosphate-forming), EC 4.1.2.22, 4.1.2.9
   Phosphate + D-Xylulose5-phosphate → H2O + Glyceraldehyde3-phosphate + Acetylphosphate  (cytosol)
   Genes: 1590_._369_._peg_._415 or 1590_._369_._peg_._836

9. sedoheptulose-7-phosphate:D-glyceraldehyde-3-phosphate glyceronetransferase, EC 2.2.1.2
   Glyceraldehyde3-phosphate + Sedoheptulose7-phosphate ⇌ D-fructose-6-phosphate + D-Erythrose4-phosphate  (cytosol)
   Genes: 1590_._369_._peg_._2093 or 1590_._369_._peg_._825

10. ATP:2-dehydro-3-deoxy-D-gluconate 6-phosphotransferase, EC 2.7.1.178, 2.7.1.45
   ATP + 2-keto-3-deoxygluconate ⇌ ADP + H+ + 2-Keto-3-deoxy-6-phosphogluconate  (cytosol)
   Genes: 1590_._369_._peg_._767

11. Deoxyribokinase, EC 2.7.1.15
   ADP + H+ + deoxyribose-5-phosphate ⇌ ATP + Thyminose  (cytosol)
   Genes: 1590_._369_._peg_._2940 or 1590_._369_._peg_._3101

12. ATP:D-Gluconate 6-phosphotransferase, EC 2.7.1.12
   ATP + GLCN ⇌ ADP + H+ + 6-Phospho-D-gluconate  (cytosol)
   Genes: 1590_._369_._peg_._3074 or 1590_._369_._peg_._3074

13. 6-Phospho-D-gluconate:NADP+ 2-oxidoreductase (decarboxylating), EC 1.1.1.351, 1.1.1.44
   NADP + 6-Phospho-D-gluconate → NADPH + CO2 + D-Ribulose5-phosphate  (cytosol)
   Genes: 1590_._369_._peg_._150 or 1590_._369_._peg_._3075

14. beta-D-Glucose-6-phosphate:NADP+ 1-oxoreductase, EC 1.1.1.49
   NADP + beta-D-Glucose 6-phosphate ⇌ NADPH + H+ + 6-phospho-D-glucono-1-5-lactone  (cytosol)
   Genes: 1590_._369_._peg_._433

15. 6-Phospho-D-glucono-1,5-lactone lactonohydrolase, EC 3.1.1.31
   H2O + 6-phospho-D-glucono-1-5-lactone → H+ + 6-Phospho-D-gluconate  (cytosol)
   Genes: 1590_._369_._peg_._1283